One subsystem of blankName (saracardoso/Metabolic_Models), a genome-scale metabolic model of Homo sapiens: 63 reactions and 99 genes.

reaction | equation | compartment | EC | gene rule | PMID
MAR06632 | NADP+ + retinol => H+ + NADPH + retinal | endoplasmic reticulum | 1.1.1.300 | RDH11 or DHRS9 or RDH8 or RDH10 or RDH12 or DHRS3 | -
MAR06647 | H2O + NAD+ + retinal => 2 H+ + NADH + retinoate | endoplasmic reticulum | 1.2.1.36 | ALDH1A2 or ALDH1A1 | -
MAR06658 | H+ + NADPH + O2 + retinoate => 18-hydroxy-all-trans-retinoate + H2O + NADP+ | endoplasmic reticulum | 1.14.14.1 | CYP3A43 or CYP2D6 or CYP3A5 or CYP2C18 or CYP2E1 or CYP2J2 or CYP19A1 or CYP1B1 or CYP2C9 or CYP2C8 or CYP1A1 or CYP1A2 or CYP4B1 or CYP2U1 or CYP3A4 or CYP3A7 or CYP2C19 or CYP2S1 or CYP4F11 or CYP4Z1 or CYP4F12 or CYP4X1 or CYP4F8 or CYP2B6 or CYP2F1 or CYP2A13 or CYP2A7 or CYP2A6 | 12091498, 10823918
MAR06701 | H+ + NADPH + O2 + retinoate => 4-hydroxy-all-trans-retinoate + H2O + NADP+ | endoplasmic reticulum | 1.14.-.- | CYP26A1 | -
MAR06703 | 4-hydroxy-all-trans-retinoate + H+ + NADPH + O2 => 4-oxo-all-trans-retinoate + 2 H2O + NADP+ | endoplasmic reticulum | 1.14.-.- | CYP26B1 | -
MAR08713 | retinoate + UDP-glucuronate => retinoyl-glucuronide + UDP | endoplasmic reticulum | 2.4.1.17 | UGT1A1 or UGT1A8 or UGT1A10 | -
MAR06649 | H+ + NADPH + O2 + retinal => 4-OH-retinal + H2O + NADP+ | endoplasmic reticulum | 1.14.14.1 | CYP1A2 | 9647871
MAR06650 | retinal => 9-cis-retinal | endoplasmic reticulum | - | RBP2 or RBP1 | 9647871
MAR06652 | 9-cis-retinal + H2O + NAD+ <=> 9-cis-retinoate + 2 H+ + NADH | endoplasmic reticulum | 1.2.1.36 | ALDH1A2 or ALDH1A1 | 11007799, 11279029, 10559215
MAR06660 | 9-cis-retinoate => retinoate | endoplasmic reticulum | - | - | 9647871 Closed in the default model.
MAR06665 | 9-cis-retinoate + NADPH + O2 => 4-oxo-9-cis-retinoate + H+ + H2O + NADP+ | endoplasmic reticulum | 1.14.-.- | CYP26B1 | 12091498, 10823918
MAR06669 | 4-oxo-9-cis-retinoate + UDP-glucuronate => 4-oxo-9-cis-retinoyl-beta-glucuronide + UDP | endoplasmic reticulum | 2.4.1.17 | UGT2B10 or UGT2A3 or UGT2B28 or UGT3A1 or UGT2B4 or UGT1A6 or UGT3A2 or UGT2B7 or UGT2A1 or UGT2B15 or UGT2B17 or UGT2B11 or UGT1A5 or UGT1A9 or UGT1A1 or UGT1A8 or UGT1A10 or UGT1A3 or UGT1A7 or UGT1A4 | 8295481
MAR06654 | 9-cis-retinal + H+ + NADPH + O2 => 4-OH-9-cis-retinal + H2O + NADP+ | endoplasmic reticulum | 1.14.14.1 | CYP1A2 | 9647871
MAR06656 | 4-OH-9-cis-retinal + H+ + NADPH + O2 => 4-oxo-9-cis-retinal + 2 H2O + NADP+ | endoplasmic reticulum | 1.14.14.1 | CYP1A2 | -
MAR06673 | 13-cis-retinal <=> retinal | endoplasmic reticulum | - | - | 9647871
MAR06633 | NAD+ + retinol => H+ + NADH + retinal | endoplasmic reticulum | 1.1.1.1, 1.1.1.105 | HSD17B6 or RDH5 or ADHFE1 or SDR16C5 or ADH6 or ADH1A or ADH7 or ADH1B or ADH5 or ADH4 or ADH1C | - Closed in the default model.
MAR06636 | H2O + retinyl-ester => H+ + retinol + fatty acid pool | cytosol | 3.1.1.1, 3.1.1.3 | PNPLA4 or LIPE or PNPLA3 or LIPG or AADAC or DAGLA or RBP4 or CES5A or DAGLB or LIPC or CEL or CES3 or CES2 or PNLIP or PNPLA2 or LIPF or PNLIPRP1 or CES1 or PNLIPRP3 or PNLIPRP2 | - Closed in the default model.
MAR06630 | NADP+ + retinol => H+ + NADPH + retinal | cytosol | 1.1.1.300 | RDH11 or DHRS9 or RDH8 or RDH10 or RDH12 or DHRS3 | - Closed in the default model.
MAR06646 | H2O + NAD+ + retinal => 2 H+ + NADH + retinoate | cytosol | 1.2.1.36 | ALDH1A2 or ALDH1A1 | - Closed in the default model.
MAR06657 | H+ + NADPH + O2 + retinoate => 18-hydroxy-all-trans-retinoate + H2O + NADP+ | cytosol | 1.14.14.1 | CYP3A43 or CYP2D6 or CYP3A5 or CYP2C18 or CYP2E1 or CYP2J2 or CYP19A1 or CYP1B1 or CYP2C9 or CYP2C8 or CYP1A1 or CYP1A2 or CYP4B1 or CYP2U1 or CYP3A4 or CYP3A7 or CYP2C19 or CYP2S1 or CYP4F11 or CYP4Z1 or CYP4F12 or CYP4X1 or CYP4F8 or CYP2B6 or CYP2F1 or CYP2A13 or CYP2A7 or CYP2A6 | 12091498, 10823918
MAR06700 | H+ + NADPH + O2 + retinoate => 4-hydroxy-all-trans-retinoate + H2O + NADP+ | cytosol | 1.14.-.- | CYP26A1 | -
MAR06702 | 4-hydroxy-all-trans-retinoate + H+ + NADPH + O2 => 4-oxo-all-trans-retinoate + 2 H2O + NADP+ | cytosol | 1.14.-.- | CYP26B1 | -
MAR08698 | 2 H+ + NADPH + retinoate <=> H2O + NADP+ + retinal | cytosol | - | - | -
MAR06648 | H+ + NADPH + O2 + retinal => 4-OH-retinal + H2O + NADP+ | cytosol | 1.14.14.1 | CYP1A2 | 9647871
MAR06651 | retinal => 11-cis-retinal | cytosol | - | RBP2 or RBP1 | -
MAR06638 | 11-cis-retinal + H+ + NADH => 11-cis-retinol + NAD+ | cytosol | 1.1.1.105 | HSD17B6 or RDH5 or RDH16 or RLBP1 or DHRS4 or SDR16C5 or DHRS4L2 or RBP3 | - Closed in the default model.
MAR08711 | 11-cis-retinol <=> retinol | cytosol | - | - | -
MAR06631 | NAD+ + retinol => H+ + NADH + retinal | cytosol | 1.1.1.1, 1.1.1.105 | HSD17B6 or RDH5 or ADHFE1 or SDR16C5 or ADH6 or ADH1A or ADH7 or ADH1B or ADH5 or ADH4 or ADH1C | - Closed in the default model.
MAR06690 | APE + H+ + H2O <=> PE-LD pool + retinal | cytosol | - | - | -
MAR06691 | A2PE-H2 + H2O <=> APE + H+ + retinal | cytosol | - | - | -
MAR06634 | NADPH + O2 + retinol => 4-oxoretinol + H+ + H2O + NADP+ | cytosol | 1.14.-.- | CYP26A1 | -
MAR06641 | H+ + NADPH + O2 + retinol => 4-hydroxyvitamin A1 + H2O + NADP+ | cytosol | 1.14.-.- | CYP26B1 | 9581846
MAR06643 | retinol => 9-cis-retinol | cytosol | - | RBP2 or RBP1 | -
MAR06645 | retinol => 13-cis-retinol | cytosol | - | RBP2 or RBP1 | -
MAR08710 | 13-cis-retinal + H+ + NADH <=> 13-cis-retinol + NAD+ | cytosol | 1.1.1.315 | RDH5 | -
MAR08709 | 11-cis-retinal + H+ + NADPH => 11-cis-retinol + NADP+ | cytosol | 1.1.1.105 | HSD17B6 or RDH5 or RDH16 or RLBP1 or DHRS4 or SDR16C5 or DHRS4L2 or RBP3 | - Closed in the default model.
MAR08700 | H+ + NADPH + O2 + retinoate => 4-hydroxyretinoic acid + H2O + NADP+ | cytosol | - | CYP2J2 or CYP2C9 or CYP2C8 | - Closed in the default model.
MAR06637 | H2O + retinyl-ester => 11-cis-retinol + H+ + fatty acid pool | cytosol | 3.1.1.64 | RPE65 | - Closed in the default model.
MAR06642 | H+ + NADPH + O2 + retinol => 4-hydroxyvitamin A1 + H2O + NADP+ | endoplasmic reticulum | 1.14.-.- | CYP26B1 | 9581846
MAR06644 | 9-cis-retinal + H+ + NADH => 9-cis-retinol + NAD+ | cytosol | 1.1.1.105 | HSD17B6 or RDH5 or RDH16 or RLBP1 or DHRS4 or SDR16C5 or DHRS4L2 or RBP3 | - Closed in the default model.
MAR06653 | 9-cis-retinal + H+ + NADPH + O2 => 4-OH-9-cis-retinal + H2O + NADP+ | cytosol | 1.14.14.1 | CYP1A2 | 9647871 Closed in the default model.
MAR06655 | 4-OH-9-cis-retinal + H+ + NADPH + O2 => 4-oxo-9-cis-retinal + 2 H2O + NADP+ | cytosol | 1.14.14.1 | CYP1A2 | -
MAR06659 | 9-cis-retinoate => retinoate | cytosol | - | - | 9647871 Closed in the default model.
MAR06664 | 9-cis-retinoate + NADPH + O2 => 4-oxo-9-cis-retinoate + H+ + H2O + NADP+ | cytosol | 1.14.-.- | CYP26B1 | 12091498, 10823918
MAR06668 | 4-oxo-9-cis-retinoate + UDP-glucuronate <=> 4-oxo-9-cis-retinoyl-beta-glucuronide + UDP | cytosol | 2.4.1.17 | UGT2B10 or UGT2A3 or UGT2B28 or UGT3A1 or UGT2B4 or UGT1A6 or UGT3A2 or UGT2B7 or UGT2A1 or UGT2B15 or UGT2B17 or UGT2B11 or UGT1A5 or UGT1A9 or UGT1A1 or UGT1A8 or UGT1A10 or UGT1A3 or UGT1A7 or UGT1A4 | 8295481
MAR06672 | 13-cis-retinal => retinal | cytosol | - | - | 9647871 Closed in the default model.
MAR06674 | 13-cis-retinal + H2O + NAD+ => 2 H+ + NADH + retinoate | endoplasmic reticulum | 1.2.1.36 | ALDH1A2 or ALDH1A1 | 10559215 Closed in the default model.
MAR06675 | 13-cis-retinal + H2O + NAD+ => 13-cis-retinoate + 2 H+ + NADH | cytosol | 1.2.1.36 | ALDH1A2 or ALDH1A1 | 10559215, 11007799 Closed in the default model.
MAR06661 | 13-cis-retinoate => retinoate | cytosol | - | GSTM1 | 9647871 Closed in the default model.
MAR06679 | 13-cis-retinoate + UDP-glucuronate => 13-cis-retinoyl-glucuronide + UDP | cytosol | 2.4.1.17 | UGT2B10 or UGT2A3 or UGT2B28 or UGT3A1 or UGT2B4 or UGT1A6 or UGT3A2 or UGT2B7 or UGT2A1 or UGT2B15 or UGT2B17 or UGT2B11 or UGT1A5 or UGT1A9 or UGT1A1 or UGT1A8 or UGT1A10 or UGT1A3 or UGT1A7 or UGT1A4 | 10702251
MAR06687 | 13-cis-retinoate + H+ + NADPH + O2 => 5,8-epoxy-13-cis-retinoate + H2O + NADP+ | cytosol | 1.14.-.- | CYP26B1 | 11221542
MAR06676 | 13-cis-retinal + H2O + NAD+ <=> 13-cis-retinoate + 2 H+ + NADH | endoplasmic reticulum | 1.2.1.36 | ALDH1A2 or ALDH1A1 | 10559215, 11007799
MAR06662 | 13-cis-retinoate => retinoate | endoplasmic reticulum | - | - | 9647871 Closed in the default model.
MAR06680 | 13-cis-retinoate + UDP-glucuronate => 13-cis-retinoyl-beta-D-glucuronide + UDP | endoplasmic reticulum | 2.4.1.17 | UGT2B10 or UGT2A3 or UGT2B28 or UGT3A1 or UGT2B4 or UGT1A6 or UGT3A2 or UGT2B7 or UGT2A1 or UGT2B15 or UGT2B17 or UGT2B11 or UGT1A5 or UGT1A9 or UGT1A1 or UGT1A8 or UGT1A10 or UGT1A3 or UGT1A7 or UGT1A4 | 10702251
MAR06682 | 13-cis-retinoate + H+ + NADPH + O2 => 4-oxo-13-cis-retinoate + H2O + NADP+ | endoplasmic reticulum | 1.14.-.- | CYP26B1 | 12091498, 10823918
MAR08717 | 13-cis-retinoate + UDP-glucuronate => 13-cis-retinoyl-glucuronide + UDP | endoplasmic reticulum | 2.4.1.17 | UGT1A1 or UGT1A8 or UGT1A10 | - Closed in the default model.
MAR06677 | 13-cis-retinal + H+ + NADPH + O2 => 4-OH-13-cis-retinal + H2O + NADP+ | cytosol | 1.14.-.- | CYP26A1 | 9647871
MAR06678 | 13-cis-retinal + H+ + NADPH + O2 => 4-OH-13-cis-retinal + H2O + NADP+ | endoplasmic reticulum | 1.14.-.- | CYP26A1 | 9647871
MAR06692 | A2PE-H2 + FAD <=> A2PE + FADH2 | cytosol | - | - | -
MAR06693 | A2PE + H2O <=> H+ + N-retinylidene-N-retinylethanolamine + phosphatidate-LD-PE pool | cytosol | - | - | -
MAR08697 | beta-carotene + O2 => 2 retinal | cytosol | 3.1.6.14 | BCO1 | -
MAR08699 | 13-cis-retinal + H2O + NADP+ => 13-cis-retinoate + 2 H+ + NADPH | cytosol | - | - | - Closed in the default model.
MAR08702 | 9-cis-retinal => retinal | cytosol | - | - | - Closed in the default model.

Genes: RDH11, DHRS9, RDH8, RDH10, RDH12, DHRS3, HSD17B6, RDH5, ADHFE1, SDR16C5, ADH6, ADH1A, ADH7, ADH1B, ADH5, ADH4, ADH1C, CYP26A1, PNPLA4, LIPE, PNPLA3, LIPG, AADAC, DAGLA, RBP4, CES5A, DAGLB, LIPC, CEL, CES3, CES2, PNLIP, PNPLA2, LIPF, PNLIPRP1, CES1, PNLIPRP3, PNLIPRP2, RPE65, RDH16, RLBP1, DHRS4, DHRS4L2, RBP3, CYP26B1, RBP2, RBP1, ALDH1A2, ALDH1A1, CYP1A2, CYP3A43, CYP2D6, CYP3A5, CYP2C18, CYP2E1, CYP2J2, CYP19A1, CYP1B1, CYP2C9, CYP2C8, CYP1A1, CYP4B1, CYP2U1, CYP3A4, CYP3A7, CYP2C19, CYP2S1, CYP4F11, CYP4Z1, CYP4F12, CYP4X1, CYP4F8, CYP2B6, CYP2F1, CYP2A13, CYP2A7, CYP2A6, GSTM1, UGT2B10, UGT2A3, UGT2B28, UGT3A1, UGT2B4, UGT1A6, UGT3A2, UGT2B7, UGT2A1, UGT2B15, UGT2B17, UGT2B11, UGT1A5, UGT1A9, UGT1A1, UGT1A8, UGT1A10, UGT1A3, UGT1A7, UGT1A4, BCO1

Subsystem: Retinol metabolism